One subsystem of A. niger genome-scale model (opencobra/cobratoolbox), a genome-scale metabolic model of an organism or community that the file does not name: 6 reactions.

- 0.074 Hexadecanoyl-[acp] + 0.222 Octadecenoyl-[acp] + 0.704 Octadecadienoyl-[acp] + Glycerol 3-phosphate -> Acyl-carrier protein + Monoacylglycerol-3-phosphate (for Sterolesters) in the cytoplasm. Glycerol-3-phosphate O-acyltransferase (EC 2.3.1.15), no gene assigned.
- 0.074 Hexadecanoyl-[acp] + 0.222 Octadecenoyl-[acp] + 0.704 Octadecadienoyl-[acp] + Monoacylglycerol-3-phosphate (for Sterolesters) -> Acyl-carrier protein + 1,2-diacyl-sn-glycerol 3-phosphate (for Sterolesters) in the cytoplasm. 1-acylglycerol-3-phosphate O-acyltransferase (EC 2.3.1.51), no gene assigned.
- H2O + 1,2-diacyl-sn-glycerol 3-phosphate (for Sterolesters) -> Orthophosphate + 1,2-diacyl-sn-glycerol (for Sterolesters) in the cytoplasm. phosphatidate phosphatase (EC 3.1.3.4), no gene assigned.
- Ergosterol + 1,2-diacyl-sn-glycerol (for Sterolesters) -> Ergosterolester + Monoacylglycerol(for Sterolesters) in the cytoplasm. sterol O-acyltransferase (EC 2.3.1.73), no gene assigned.
- Ergosterolester + H2O -> 0.074 Hexadecanoate + 0.222 Octadecenoate + 0.704 Octadecadienoate + Ergosterol in the cytoplasm. sterol esterase (EC 3.1.1.13), no gene assigned.
- H2O + Monoacylglycerol(for Sterolesters) -> 0.074 Hexadecanoate + 0.222 Octadecenoate + 0.704 Octadecadienoate + Glycerol in the cytoplasm. Acylglycerol lipase (EC 3.1.1.23), no gene assigned.

Subsystem: Metabolism of Ergosterol esters